One subsystem of Clostridium_butyricum_E4_str__BoNT_E_BL5262_SEED_model (marcelo-nd/bacarena_DF), a genome-scale metabolic model of Clostridium butyricum: 18 reactions and 21 genes.
The model file names no subsystems; reactions are grouped by the subsystem or pathway that their identifiers have in BiGG, VMH, KEGG or MetaCyc, so a group may be only a fragment of its pathway.

reaction | equation | compartment | EC | gene rule | PMID
acetyl CoA L serine O acetyltransferase | Acetyl-CoA + L-Serine → CoA + O-Acetyl-L-serine | cytosol_0 | 2.3.1.30 | fig|632245.3.peg.1084 | -
O3 acetyl L serine hydrogen sulfide 2 amino 2 carboxyethyltransferase | H2S + O-Acetyl-L-serine → Acetate + L-Cysteine | cytosol_0 | 2.5.1.47, 2.5.1.65 | fig|632245.3.peg.1085 | -
L Cysteine hydrogen sulfide lyase deaminating pyruvate forming | H2O + L-Cysteine → NH3 + Pyruvate + H+ + H2S | cytosol_0 | 4.1.99.1, 4.4.1.1, 4.4.1.28 | fig|632245.3.peg.2329 | -
3-Mercaptopyruvate:cyanide sulfurtransferase | Sulfite + Mercaptopyruvate ⇌ Pyruvate + H2S2O3 | cytosol_0 | 2.8.1.2 | fig|632245.3.peg.80 | -
3-sulfolactate bisulfite-lyase | 3-Sulfolactate ⇌ Pyruvate + Sulfite | cytosol_0 | 4.4.1.24 | fig|632245.3.peg.2810 | -
O acetyl L homoserine acetate lyase L homocysteine forming | H2S2O3 + O-Acetyl-L-homoserine + trdrd → Acetate + H+ + Sulfite + Homocysteine + trdox | cytosol_0 | - | fig|632245.3.peg.1062 or fig|632245.3.peg.1342 | -
5-Methyltetrahydrofolate:L-homocysteine S-methyltransferase | Homocysteine + 5-Methyltetrahydrofolate ⇌ L-Methionine + Tetrahydrofolate | cytosol_0 | 2.1.1.13 | fig|632245.3.peg.1799 or fig|632245.3.peg.1798 | -
ATP L methionine S adenosyltransferase | H2O + ATP + L-Methionine → Phosphate + PPi + S-Adenosyl-L-methionine + H+ | cytosol_0 | 2.5.1.6 | fig|632245.3.peg.1193 | -
S adenosyl L methionine carboxy lyase 5 deoxy 5 adenosyl3 aminopropylmethylsulfonium forming | S-Adenosyl-L-methionine + H+ → CO2 + S-Adenosylmethioninamine | cytosol_0 | 4.1.1.50 | fig|632245.3.peg.3666 | -
S-Adenosylmethioninamine:putrescine 3-aminopropyltransferase | Putrescine + S-Adenosylmethioninamine → H+ + 5-Methylthioadenosine + Spermidine | cytosol_0 | 2.5.1.16 | fig|632245.3.peg.3664 | -
Methylthioadenosine methylthioribohydrolase | H2O + 5-Methylthioadenosine ⇌ Adenine + 5-Methylthio-D-ribose | cytosol_0 | 3.2.2.16, 3.2.2.9 | fig|632245.3.peg.3972 and fig|632245.3.peg.3972 | -
S-Adenosyl-L-homocysteine homocysteinylribohydrolase | H2O + S-Adenosyl-homocysteine ⇌ Adenine + S-Ribosylhomocysteine | cytosol_0 | 3.2.2.9 | fig|632245.3.peg.3972 and fig|632245.3.peg.3972 | -
S-Adenosyl-L-homocysteine hydrolase | H2O + S-Adenosyl-homocysteine ⇌ Homocysteine + Adenosine | cytosol_0 | 3.3.1.1 | fig|632245.3.peg.178 or fig|632245.3.peg.631 | -
O4 succinyl L homoserine hydrogen sulfide S 3 amino 3 carboxypropyltransferase | H2S + O-Succinyl-L-homoserine → Succinate + Homocysteine | cytosol_0 | 2.5.1.-, 2.5.1.48 | fig|632245.3.peg.1342 or fig|632245.3.peg.1062 | -
O acetyl L homoserine hydrogen sulfide S 3 amino 3 carboxypropyltransferase | H2S + O-Acetyl-L-homoserine → Acetate + Homocysteine | cytosol_0 | 2.5.1.49, 4.2.99.10 | fig|632245.3.peg.1062 or fig|632245.3.peg.1342 | -
Acetyl-CoA:L-homoserine O-acetyltransferase | Acetyl-CoA + L-Homoserine → CoA + O-Acetyl-L-homoserine | cytosol_0 | 2.3.1.31 | fig|632245.3.peg.3906 | -
3-Mercaptolactate:NAD+ oxidoreductase | NAD + 3-Mercaptolactate ⇌ NADH + H+ + Mercaptopyruvate | cytosol_0 | 1.1.1.27 | fig|632245.3.peg.3922 or fig|632245.3.peg.3390 or fig|632245.3.peg.262 or fig|632245.3.peg.2708 | -
Succinyl-CoA:L-homoserine O-succinyltransferase | Succinyl-CoA + L-Homoserine → CoA + O-Succinyl-L-homoserine | cytosol_0 | 2.3.1.46 | fig|632245.3.peg.1706 | -

Genes: fig|632245.3.peg.1084, fig|632245.3.peg.3972, fig|632245.3.peg.1085, fig|632245.3.peg.1342, fig|632245.3.peg.1062, fig|632245.3.peg.2329, fig|632245.3.peg.1193, fig|632245.3.peg.80, fig|632245.3.peg.3906, fig|632245.3.peg.3922, fig|632245.3.peg.3390, fig|632245.3.peg.262, fig|632245.3.peg.2708, fig|632245.3.peg.2810, fig|632245.3.peg.1799, fig|632245.3.peg.1798, fig|632245.3.peg.3664, fig|632245.3.peg.178, fig|632245.3.peg.631, fig|632245.3.peg.1706, fig|632245.3.peg.3666

Subsystem: Cysteine and methionine metabolism